Taurine and hypotaurine metabolism in an organism or community that the file does not name
Subsystem of HOT1A3_annotate_genome_gapfill_model_SEED_model (wosnat/HOT1A3-model), a genome-scale metabolic model of an organism or community that the file does not name. It holds 4 reactions and 4 genes.
The model file names no subsystems; reactions are grouped by the subsystem or pathway that their identifiers have in BiGG, VMH, KEGG or MetaCyc, so a group may be only a fragment of its pathway.

1. acetyl CoA phosphate acetyltransferase (rxn00173_c0), EC 2.3.1.8
   Phosphate + Acetyl-CoA → CoA + Acetylphosphate  (cytosol_0)
   Genes: ACZ81_RS07135

2. ATP:acetate phosphotransferase (rxn00225_c0), EC 2.7.2.1, 2.7.2.15
   ADP + Acetylphosphate → ATP + Acetate  (cytosol_0)
   Genes: ACZ81_RS07130

3. acetyl phosphate sulfite S acetyltransferase acyl phosphate hydrolysing 2 oxoethyl forming (rxn03923_c0), EC 2.3.3.15
   Phosphate + Sulfoacetaldehyde ⇌ Sulfite + Acetylphosphate  (cytosol_0)
   Genes: ACZ81_RS15295

4. L-arginine:taurine amidinotransferase (rxn14301_c0), EC 2.1.4.1
   L-Arginine + Taurine ⇌ Ornithine + Taurocyamine  (cytosol_0)
   Genes: ACZ81_RS15040